Phospholipid Biosynthesis CL(17:0cycw7/16:0/18:1(9Z)/17:0cycw7) (SMP0122015, PW123323)

Organism: Pseudomonas aeruginosa
Category: Metabolite Pathway / Metabolic
Propagated by homology from SMP0001705

Description:
Phospholipids are membrane components in P. aeruginosa. All phospholipids contain sn-glycerol-3-phosphate esterified with fatty acids at the sn-1 and sn-2 positions. The reaction starts from a glycerone phosphate (dihydroxyacetone phosphate) produced in glycolysis. The glycerone phosphate is transformed into an sn-glycerol 3-phosphate (glycerol 3 phosphate) by NADPH-driven glycerol-3-phosphate dehydrogenase. sn-Glycerol 3-phosphate is transformed to a 1-acyl-sn-glycerol 3-phosphate (lysophosphatidic acid). This can be achieved by an sn-glycerol-3-phosphate acyltransferase that interacts either with a long-chain acyl-CoA or with an acyl-[acp]. The 1-acyl-sn-glycerol 3-phosphate is transformed into a 1,2-diacyl-sn-glycerol 3-phosphate (phosphatidic acid) through a 1-acylglycerol-3-phosphate O-acyltransferase. This compound is then converted into a CPD-diacylglycerol through a CTP phosphatidate cytididyltransferase. CPD-diacylglycerol can be transformed either into an L-1-phosphatidylserine or an L-1-phosphatidylglycerol-phosphate through a phosphatidylserine synthase or a phosphatidylglycerophosphate synthase, respectively. The L-1-phosphatidylserine transforms into L-1-phosphatidylethanolamine through a phosphatidylserine decarboxylase. On the other hand, L-1-phosphatidylglycerol-phosphate gets transformed into an L-1-phosphatidyl-glycerol through a phosphatidylglycerophosphatase. These 2 products combine to produce a cardiolipin and an ethanolamine. The L-1 phosphatidyl-glycerol can also interact with cardiolipin synthase resulting in a glycerol and a cardiolipin.

Steps:
1. Dihydroxyacetone phosphate + Hydrogen Ion + NADPH => NADP + Glycerol 3-phosphate; catalysed by glycerol-3-phosphate dehydrogenase (aerobic); EC 1.1.1.94
2. CDP-DG(18:1(9Z)/17:0cycw7) + Glycerol 3-phosphate => Cytidine monophosphate + Hydrogen Ion + PGP(18:1(9Z)/17:0cycw7); EC 2.7.8.5
3. Water + PGP(18:1(9Z)/17:0cycw7) => PG(18:1(9Z)/17:0cycw7) + Phosphate; catalysed by phosphatidylglycerophosphatase
4. PG(17:0cycw7/16:0) + PG(18:1(9Z)/17:0cycw7) => Glycerol + CL(17:0cycw7/16:0/18:1(9Z)/17:0cycw7); catalysed by cardiolipin synthase (clsA); EC 2.7.8.-
5. 9,10-Methylenehexadecanoyl-CoA + Glycerol 3-phosphate => Coenzyme A + LPA(17:0cycw7/0:0); catalysed by Glycerol-3-phosphate acyltransferase (plsB)
6. LPA(17:0cycw7/0:0) + acyl-[acp] => a holo-[acyl-carrier protein] + PA(17:0cycw7/16:0); EC 2.3.1.51
7. Cytidine triphosphate + Hydrogen Ion + PA(17:0cycw7/16:0) => CDP-DG(17:0cycw7/16:0) + Pyrophosphate
8. CDP-DG(17:0cycw7/16:0) + L-Serine => Cytidine monophosphate + Hydrogen Ion + PS(17:0cycw7/16:0)
9. Hydrogen Ion + PS(17:0cycw7/16:0) => Carbon dioxide + PE(17:0cycw7/16:0); catalysed by Phosphatidylserine decarboxylase proenzyme (psd)
10. PG(18:1(9Z)/17:0cycw7) + PE(17:0cycw7/16:0) => Ethanolamine + CL(17:0cycw7/16:0/18:1(9Z)/17:0cycw7)
11. LPA(17:0cycw7/0:0) + Palmityl-CoA => Coenzyme A + PA(17:0cycw7/16:0)
12. acyl-[acp] + Glycerol 3-phosphate => LPA(17:0cycw7/0:0) + a holo-[acyl-carrier protein]; catalysed by Glycerol-3-phosphate acyltransferase (plsB); EC 2.3.1.15

Linked pathways:
Glycolysis and Pyruvate Dehydrogenase (SMP0000807) via Dihydroxyacetone phosphate

Proteins:
Cardiolipin synthase A (clsA, B7V5T6); acyl-[acp]; Phosphatidylserine decarboxylase proenzyme (psd, A6VD70); Glycerol-3-phosphate acyltransferase (plsB, B7V2U0)

Metabolites:
9,10-Methylenehexadecanoyl-CoA; CDP-DG(17:0cycw7/16:0); CDP-DG(18:1(9Z)/17:0cycw7); CL(17:0cycw7/16:0/18:1(9Z)/17:0cycw7); Carbon dioxide; Coenzyme A; Cytidine monophosphate; Cytidine triphosphate; Dihydroxyacetone phosphate; Ethanolamine; Glycerol; Glycerol 3-phosphate; Hydrogen Ion; L-Serine; LPA(17:0cycw7/0:0); NADP; NADPH; PA(17:0cycw7/16:0); PE(17:0cycw7/16:0); PG(17:0cycw7/16:0); PG(18:1(9Z)/17:0cycw7); PGP(18:1(9Z)/17:0cycw7); PS(17:0cycw7/16:0); Palmityl-CoA; Phosphate; Pyrophosphate; Water; a holo-[acyl-carrier protein]

References:
PMID 17038190, PMID 28767643, PMID 8654980, PMID 10984043, PMID 19047519